Cardiolipin Biosynthesis CL(13:0/i-16:0/18:0/20:0) (SMP0198035)

Organism: Homo sapiens
Category: Metabolite Pathway / Metabolic

Summary:
Cardiolipin (CL) is an important component of the inner mitochondrial membrane where it constitutes about 20% of the total lipid composition. It is essential for the optimal function of numerous enzymes that are involved in mitochondrial energy metabolism (Wikipedia). Cardiolipin biosynthesis occurs mainly in the mitochondria, but there also exists an alternative synthesis route for CDP-diacylglycerol that takes place in the endoplasmic reticulum. This second route may supplement this pathway. All membrane-localized enzymes are coloured dark green in the image. First, dihydroxyacetone phosphate (or glycerone phosphate) from glycolysis is used by the cytosolic enzyme glycerol-3-phosphate dehydrogenase [NAD(+)] to synthesize sn-glycerol 3-phosphate. Second, the mitochondrial outer membrane enzyme glycerol-3-phosphate acyltransferase esterifies an acyl-group to the sn-1 position of sn-glycerol 3-phosphate to form 1-acyl-sn-glycerol 3-phosphate (lysophosphatidic acid or LPA). Third, the enzyme 1-acyl-sn-glycerol-3-phosphate acyltransferase converts LPA into phosphatidic acid (PA or 1,2-diacyl-sn-glycerol 3-phosphate) by esterifying an acyl-group to the sn-2 position of the glycerol backbone. PA is then transferred to the inner mitochondrial membrane to continue cardiolipin synthesis. Fourth, magnesium-dependent phosphatidate cytidylyltransferase catalyzes the conversion of PA into CDP-diacylglycerol. Fifth, CDP-diacylglycerol--glycerol-3-phosphate 3-phosphatidyltransferase synthesizes phosphatidylglycerophosphate (PGP). Sixth, phosphatidylglycerophosphatase and protein-tyrosine phosphatase dephosphorylates PGP to form phosphatidylglycerol (PG). Last, cardiolipin synthase catalyzes the synthesis of cardiolipin by transferring a phosphatidyl group from a second CDP-diacylglycerol to PG. It requires a divalent metal cation cofactor.

Reactions among these elements:
1. Dihydroxyacetone phosphate + NADH => Glycerol 3-phosphate + NAD; catalyst: Glycerol-3-phosphate dehydrogenase [NAD(+)], cytoplasmic (GPD1)

Proteins:
Glycerol-3-phosphate dehydrogenase [NAD(+)], cytoplasmic (GPD1, P21695); 1-Acyl-sn-glycerol-3-phosphate acyltransferase epsilon (AGPAT5, Q9NUQ2); Phosphatidate cytidylyltransferase 2 (CDS2, O95674); CDP-diacylglycerol--glycerol-3-phosphate 3-phosphatidyltransferase, mitochondrial (PGS1, Q32NB8); Phosphatidylglycerophosphatase and protein-tyrosine phosphatase 1 (PTPMT1, Q8WUK0); Cardiolipin synthase (CRLS1, Q9UJA2); Glycerol-3-phosphate acyltransferase

Genes in the diagram:
GPAM

Metabolites:
CDP-DG(18:0/20:0); Coenzyme A; Cytidine monophosphate; Cytidine triphosphate; Dihydroxyacetone phosphate; Glycerol 3-phosphate; Hydrogen Ion; Isohexadecanoyl-CoA; NAD; NADH; PG(16:0/16:0); Phosphate; Pyrophosphate; Tridecanoyl-CoA; Water

References:
PMID 16678169, PMID 21173190, PMID 22409430, PMID 18238778, PMID 24549054, PMID 7772607, PMID 14702039, PMID 17974005